One subsystem of Model Exported from COBRA Toolbox (hongzhonglu/yeast_GEM_multi_omics_analysis), a genome-scale metabolic model of Saccharomyces cerevisiae S288C: 9 reactions and 8 genes.

reaction | equation | compartment | EC | gene rule | PMID
mannose-1-phosphate guanylyltransferase | D-mannose 1-phosphate + GTP + H+ => diphosphate + GDP-alpha-D-mannose | cytoplasm | - | PSA1 | -
phosphomannomutase | D-mannose 1-phosphate <=> D-mannose 6-phosphate | cytoplasm | - | SEC53 | -
mannose-6-phosphate isomerase | D-mannose 6-phosphate <=> D-fructose 6-phosphate | cytoplasm | - | PMI40 | -
fructose-1-phosphate kinase | ATP + D-fructose 1-phosphate => ADP + D-fructose 1,6-bisphosphate + H+ | cytoplasm | - | - | -
2-O-(6-phospho-alpha-D-mannosyl)-D-glycerate 6-phosphomannohydrolase | H2O + 2-O-(6-phospho-alpha-D-mannosyl)-D-glycerate => D-mannose 6-phosphate + D-Glycerate | cytoplasm | - | AMS1 | -
Alpha-mannosidase (EC 3.2.1.24) (Alpha-D-mannoside mannohydrolase) | H2O + alpha-D-mannoside => alpha-D-mannopyranose + non glycosylated sugar acceptor | cytoplasm | - | AMS1 | -
ATP:D-fructose-6-phosphate 2-phosphotransferase | ATP + beta-D-Fructose 6-phosphate => ADP + beta-D-fructose 2,6-bisphosphate + H+ | cytoplasm | - | YLR345W | -
fructose-2,6-bisphosphate 2-phosphatase | beta-D-fructose 2,6-bisphosphate + H2O => D-fructose 6-phosphate + phosphate | cytoplasm | - | YLR345W or FBP26 | -
D-glyceraldehyde kinase | ATP + D-glyceraldehyde => ADP + glyceraldehyde 3-phosphate + H+ | cytoplasm | - | DAK1 or DAK2 | -

Genes: YLR345W, FBP26, PSA1, PMI40, SEC53, AMS1, DAK1, DAK2

Subsystem: Fructose and mannose metabolism